One subsystem of GCA_013304445.1 (dienerlab/2026_strain_course), a genome-scale metabolic model of an organism or community that the file does not name: 5 reactions and 2 genes.

1. S-Adenosyl-L-methionine:uroporphyrin-III C-methyltransferase, EC 2.1.1.107
   2 S-Adenosyl-L-methionine + UroporphyrinogenIII <=> H+ + 2 S-Adenosyl-homocysteine + Precorrin 2  (cytosol)
   Genes: JAAITA010000013_1_56

2. precorrin-3B C17-methyltransferase, EC 2.1.1.272
   S-Adenosyl-L-methionine + Cobalt-precorrin 3 <=> S-Adenosyl-homocysteine + Cobalt-precorrin 4  (cytosol)

3. S-adenosyl-L-methionine:uroporphyrinogen-III C-methyltransferase, EC 2.1.1.107
   S-Adenosyl-L-methionine + UroporphyrinogenIII <=> H+ + S-Adenosyl-homocysteine + Precorrin 1  (cytosol)
   Genes: JAAITA010000013_1_56

4. S-adenosyl-L-methionine:precorrin-1 C-methyltransferase, EC 2.1.1.107
   S-Adenosyl-L-methionine + Precorrin 1 <=> S-Adenosyl-homocysteine + Precorrin 2  (cytosol)
   Genes: JAAITA010000013_1_56

5. rxn06887, EC 6.3.5.9
   2 H2O + 2 ATP + 2 L-Glutamine + Hydrogenobyrinate => 2 Phosphate + 2 H+ + 2 ADP + 2 L-Glutamate + Hydrogenobyrinate diamide  (cytosol)
   Genes: JAAITA010000013_1_82

Genes: JAAITA010000013_1_56, JAAITA010000013_1_82

Subsystem: cob(II)yrinate a,c-diamide biosynthesis II (late cobalt incorporation)